Purine synthesis in Streptococcus pneumoniae GA02506
Subsystem of AGORA2 Streptococcus pneumoniae GA02506, a genome-scale metabolic model of Streptococcus pneumoniae GA02506, version 2.01. It holds 11 reactions and 9 genes.

- N6-(1,2-Dicarboxyethyl)-AMP <-> AMP + Fumarate in the cytosol. adenylsuccinate lyase (EC 4.3.2.2), encoded by CN78_RS03320. Rhea 16856; KEGG R01083; MetaNetX MNXR95493.
- (S)-2-[5-Amino-1-(5-phospho-D-ribosyl)imidazole-4-carboxamido]succinate <-> 5-Amino-1-(5-Phospho-D-ribosyl)imidazole-4-carboxamide + Fumarate in the cytosol. adenylosuccinate lyase (EC 4.3.2.2), encoded by CN78_RS03320. MetaNetX MNXR95494.
- 10-Formyltetrahydrofolate + 5-Amino-1-(5-Phospho-D-ribosyl)imidazole-4-carboxamide <-> 5-Formamido-1-(5-phospho-D-ribosyl)imidazole-4-carboxamide + 5,6,7,8-Tetrahydrofolate in the cytosol. Phosphoribosylaminoimidazolecarboxamide Formyltransferase (EC 2.1.2.3), encoded by 1069626.3.37_12.peg. Rhea 22195; KEGG R04560; MetaNetX MNXR95639.
- H2O + IMP <-> 5-Formamido-1-(5-phospho-D-ribosyl)imidazole-4-carboxamide in the cytosol. IMP Cyclohydrolase (EC 2.1.2.3, 3.5.4.10), encoded by 1069626.3.37_12.peg. Rhea 18448; KEGG R01127; MetaNetX MNXR100783.
- L-glutamine + H2O + 5-Phospho-alpha-D-ribose 1-diphosphate -> L-glutamate + Diphosphate + 5-Phospho-beta-D-ribosylamine in the cytosol. Glutamine Phosphoribosyldiphosphate Amidotransferase (EC 2.4.2.14), encoded by 1069626.3.33.peg. Rhea 14908; KEGG R01072; MetaNetX MNXR100287.
- ATP + Glycine + 5-Phospho-beta-D-ribosylamine -> ADP + N1-(5-Phospho-D-ribosyl)glycinamide + H+ + phosphate in the cytosol. phosphoribosylglycinamide synthetase (EC 6.3.4.13), encoded by 1069626.3.38.peg. MetaNetX MNXR69784.
- 10-Formyltetrahydrofolate + N1-(5-Phospho-D-ribosyl)glycinamide -> N2-Formyl-N1-(5-phospho-D-ribosyl)glycinamide + H+ + 5,6,7,8-Tetrahydrofolate in the cytosol. phosphoribosylglycinamide formyltransferase, irreversible (EC 2.1.2.2), encoded by 1069626.3.35_3.peg. MetaNetX MNXR2551.
- ATP + N2-Formyl-N1-(5-phospho-D-ribosyl)glycinamide + L-glutamine + H2O -> ADP + 2-(Formamido)-N1-(5-phospho-D-ribosyl)acetamidine + L-glutamate + H+ + phosphate in the cytosol. Phosphoribosylformylglycinamidine Synthase (EC 6.3.5.3), encoded by 1069626.3.32_5_6.peg or 1069626.3.32_5_6.peg. MetaNetX MNXR103165.
- ATP + 2-(Formamido)-N1-(5-phospho-D-ribosyl)acetamidine -> ADP + 5-amino-1-(5-phospho-D-ribosyl)imidazole + 2 H+ + phosphate in the cytosol. phosphoribosylaminoimidazole synthase (EC 6.3.3.1), encoded by 1069626.3.34_8.peg. MetaNetX MNXR103157.
- 5-amino-1-(5-phospho-D-ribosyl)imidazole + ATP + Bicarbonate -> 5-amino-1-(5-phospho-D-ribosyl)imidazole-4-carboxylate + ADP + H+ + phosphate in the cytosol. Phosphoribosylaminoimidazole carboxylase (EC 4.1.1.21), encoded by 1069626.3.41_9.peg. MetaNetX MNXR79878.
- 5-amino-1-(5-phospho-D-ribosyl)imidazole-4-carboxylate + L-aspartate + ATP -> (S)-2-[5-Amino-1-(5-phospho-D-ribosyl)imidazole-4-carboxamido]succinate + ADP + H+ + phosphate in the cytosol. phosphoribosylaminoimidazolesuccinocarboxamide synthase (EC 6.3.2.6), encoded by 1069626.3.31_10.peg. MetaNetX MNXR103158.